Cofactor and Prosthetic Group Biosynthesis in Atopobium rimae ATCC 49626
Subsystem of EMBL GEMs Atopobium rimae ATCC 49626, a genome-scale metabolic model of Atopobium rimae ATCC 49626. It holds 59 reactions and 41 genes.
The model file names no subsystems; reactions are grouped by the subsystem or pathway that their identifiers have in BiGG, VMH, KEGG or MetaCyc, so a group may be only a fragment of its pathway.

1. 4-aminobenzoate synthase, EC 4.1.3.38
   4-amino-4-deoxychorismate -> 4-Aminobenzoate + H+ + Pyruvate  (cytosol)
   Genes: mltG [WP_003150613_1]

2. Dihydropteroate synthase, EC 2.5.1.15
   4-Aminobenzoate + 6-hydroxymethyl-dihydropterin pyrophosphate -> Dihydropteroate + Diphosphate  (cytosol)
   Genes: folP [WP_003148925_1]

3. Dihydrofolate synthase, EC 6.3.2.17
   ATP + Dihydropteroate + L-Glutamate -> ADP + 7,8-Dihydrofolate + H+ + Phosphate  (cytosol)
   Genes: ATORI0001_RS00255 [WP_003148833_1] or folP [WP_003148925_1]

4. Dihydrofolate reductase, EC 1.5.1.3
   7,8-Dihydrofolate + H+ + NADPH <-> NADP+ + 5,6,7,8-Tetrahydrofolate  (cytosol)
   Genes: ATORI0001_RS00285 [WP_003148742_1]

5. 1-deoxy-D-xylulose 5-phosphate synthase, EC 2.2.1.7
   Glyceraldehyde 3-phosphate + H+ + Pyruvate -> CO2 + 1-deoxy-D-xylulose 5-phosphate  (cytosol)
   Genes: ATORI0001_RS03605 [WP_003149686_1]

6. 1-deoxy-D-xylulose reductoisomerase, EC 1.1.1.267
   1-deoxy-D-xylulose 5-phosphate + H+ + NADPH -> 2-C-methyl-D-erythritol 4-phosphate + NADP+  (cytosol)
   Genes: dxr [WP_003148147_1]

7. 2-C-methyl-D-erythritol 4-phosphate cytidylyltransferase, EC 2.7.7.60
   2-C-methyl-D-erythritol 4-phosphate + CTP + H+ -> 4-(cytidine 5'-diphospho)-2-C-methyl-D-erythritol + Diphosphate  (cytosol)
   Genes: ispD [WP_003148501_1]

8. 4-(cytidine 5'-diphospho)-2-C-methyl-D-erythritol kinase, EC 2.7.1.148
   4-(cytidine 5'-diphospho)-2-C-methyl-D-erythritol + ATP -> 2-phospho-4-(cytidine 5'-diphospho)-2-C-methyl-D-erythritol + ADP + H+  (cytosol)
   Genes: ATORI0001_RS04905 [WP_003149287_1]

9. 2-C-methyl-D-erythritol 2,4-cyclodiphosphate synthase, EC 4.6.1.12
   2-phospho-4-(cytidine 5'-diphospho)-2-C-methyl-D-erythritol -> 2-C-methyl-D-erythritol 2,4-cyclodiphosphate + CMP  (cytosol)
   Genes: WP_050768506.1

10. 2C-methyl-D-erythritol 2,4 cyclodiphosphate dehydratase
   2-C-methyl-D-erythritol 2,4-cyclodiphosphate + NADH -> 1-hydroxy-2-methyl-2-(E)-butenyl 4-diphosphate + H2O + NAD+  (cytosol)
   Genes: WP_040324453.1

11. 1-hydroxy-2-methyl-2-(E)-butenyl 4-diphosphate reductase (dmpp), EC 1.17.1.2
   H+ + 1-hydroxy-2-methyl-2-(E)-butenyl 4-diphosphate + NADH -> Dimethylallyl diphosphate + H2O + NAD+  (cytosol)
   Genes: ispH [WP_003148155_1] or rpsA [WP_003150156_1]

12. Dimethylallyltranstransferase, EC 2.5.1.1
   Dimethylallyl diphosphate + Isopentenyl diphosphate -> Geranyl diphosphate + Diphosphate  (cytosol)
   Genes: ATORI0001_RS04725 [WP_003149261_1]

13. Geranyltranstransferase, EC 2.5.1.10
   Geranyl diphosphate + Isopentenyl diphosphate -> Farnesyl diphosphate + Diphosphate  (cytosol)
   Genes: ATORI0001_RS04725 [WP_003149261_1]

14. Octaprenyl pyrophosphate synthase, EC 2.5.1.90
   Farnesyl diphosphate + 5 Isopentenyl diphosphate -> All-trans-Octaprenyl diphosphate + 5 Diphosphate  (cytosol)

15. 1,4-dihydroxy-2-naphthoate octaprenyltransferase
   1,4-Dihydroxy-2-naphthoate + All-trans-Octaprenyl diphosphate -> 2-Demethylmenaquinone 8 + CO2 + H+ + Diphosphate  (cytosol)

16. S-adenosylmethione:2-demethylmenaquinone methyltransferase
   2-Demethylmenaquinone 8 + S-Adenosyl-L-methionine -> S-Adenosyl-L-homocysteine + H+ + Menaquinone 8  (cytosol)
   Genes: ATORI0001_RS06395 [WP_003150267_1]

17. Undecaprenyl diphosphate synthase, EC 2.5.1, 2.5.1.31, 2.5.1.
   Farnesyl diphosphate + 8 Isopentenyl diphosphate -> 8 Diphosphate + Undecaprenyl diphosphate  (cytosol)
   Genes: ATORI0001_RS01025 [WP_003148333_1]

18. 1-hydroxy-2-methyl-2-(E)-butenyl 4-diphosphate reductase (ipdp), EC 1.17.1.2
   H+ + 1-hydroxy-2-methyl-2-(E)-butenyl 4-diphosphate + NADH -> H2O + Isopentenyl diphosphate + NAD+  (cytosol)
   Genes: ispH [WP_003148155_1] or rpsA [WP_003150156_1]

19. Thiazole phosphate synthesis
   ATP + L-Cysteine + 1-deoxy-D-xylulose 5-phosphate + L-Tyrosine -> 4-Methyl-5-(2-phosphoethyl)-thiazole + L-Alanine + AMP + CO2 + H+ + H2O + Diphosphate + 4-Hydroxy-benzyl alcohol  (cytosol)
   Genes: thiI [WP_003148237_1] and ATORI0001_RS00220 [WP_003148688_1]

20. Thiamine-phosphate diphosphorylase, EC 2.5.1.3
   2-Methyl-4-amino-5-hydroxymethylpyrimidine diphosphate + 4-Methyl-5-(2-phosphoethyl)-thiazole + H+ -> Diphosphate + Thiamin monophosphate  (cytosol)

21. Thiamine-phosphate kinase, EC 2.7.4.16
   ATP + Thiamin monophosphate -> ADP + Thiamine diphosphate  (cytosol)

22. GDP diphosphokinase, EC 2.7.6.5
   ATP + GDP -> AMP + H+ + Guanosine 3',5'-bis(diphosphate)  (cytosol)
   Genes: ATORI0001_RS01595 [WP_003148706_1]

23. Guanosine-3',5'-bis(diphosphate) 3'-diphosphatase, EC 3.1.7.2
   H2O + Guanosine 3',5'-bis(diphosphate) -> GDP + Diphosphate  (cytosol)
   Genes: mazG [WP_003149189_1]

24. Glutathione oxidoreductase, EC 1.8.1.7
   Oxidized glutathione + H+ + NADPH <-> 2 Reduced glutathione + NADP+  (cytosol)

25. GTP cyclohydrolase I, EC 3.5.4.16
   GTP + H2O -> 2-Amino-4-hydroxy-6-(erythro-1,2,3-trihydroxypropyl)dihydropteridine triphosphate + Formate + H+  (cytosol)
   Genes: folE [WP_081450662_1]

26. Dihydroneopterin triphosphate pyrophosphatase, EC 3.6.1.67
   2-Amino-4-hydroxy-6-(erythro-1,2,3-trihydroxypropyl)dihydropteridine triphosphate + H2O -> Dihydroneopterin monophosphate + H+ + Diphosphate  (cytosol)
   Genes: recJ [WP_003148505_1] or ATORI0001_RS00295 [WP_003148596_1] or ATORI0001_RS03450 [WP_003149400_1]

27. Dihydroneopterin monophosphate dephosphorylase, EC 3.6.1.-
   Dihydroneopterin monophosphate + H2O -> Dihydroneopterin + Phosphate  (cytosol)
   Genes: recJ [WP_003148505_1]

28. Dihydroneopterin aldolase reversible, EC 4.1.2.25
   Dihydroneopterin <-> 6-hydroxymethyl dihydropterin + Glycolaldehyde  (cytosol)
   Genes: ATORI0001_RS04430 [WP_003149362_1]

29. 6-hydroxymethyl-dihydropterin pyrophosphokinase, EC 2.7.6.3
   6-hydroxymethyl dihydropterin + ATP -> 6-hydroxymethyl-dihydropterin pyrophosphate + AMP + H+  (cytosol)

30. GTP diphosphokinase, EC 2.7.6.5
   ATP + GTP -> AMP + Guanosine 3'-diphosphate 5'-triphosphate + H+  (cytosol)
   Genes: ATORI0001_RS01595 [WP_003148706_1]

31. Guanosine 3'-diphosphate 5'-triphosphate 3'-diphosphatase, EC 3.1.7.2
   Guanosine 3'-diphosphate 5'-triphosphate + H2O -> GTP + Diphosphate  (cytosol)
   Genes: mazG [WP_003149189_1]

32. Hydroxymethylpyrimidine kinase (ATP), EC 2.7.1.49
   4-Amino-5-hydroxymethyl-2-methylpyrimidine + ATP -> 4-Amino-2-methyl-5-phosphomethylpyrimidine + ADP + H+  (cytosol)
   Genes: ATORI0001_RS03465 [WP_003149482_1]

33. Phosphomethylpyrimidine kinase, EC 2.7.4.7
   4-Amino-2-methyl-5-phosphomethylpyrimidine + ATP -> 2-Methyl-4-amino-5-hydroxymethylpyrimidine diphosphate + ADP  (cytosol)

34. 2-Methyl-4-amino-5-hydroxymethylpyrimidine diphosphatase
   2-Methyl-4-amino-5-hydroxymethylpyrimidine diphosphate + H2O -> 4-Amino-2-methyl-5-phosphomethylpyrimidine + H+ + Phosphate  (cytosol)
   Genes: ATORI0001_RS05045 [WP_003149849_1]

35. NAD diphosphatase, EC 3.6.1.9
   H2O + NAD+ -> AMP + 2 H+ + NMN  (cytosol)
   Genes: ligA [WP_003150232_1]

36. Nicotinamide-nucleotide adenylyltransferase, EC 2.7.7.18
   ATP + H+ + NMN -> NAD+ + Diphosphate  (cytosol)

37. NAD kinase, EC 2.7.1.23
   ATP + NAD+ -> ADP + H+ + NADP+  (cytosol)
   Genes: ATORI0001_RS07055 [WP_003150580_1]

38. NAD synthase (nh3), EC 6.3.1.5
   ATP + Deamino-NAD+ + Ammonium -> AMP + H+ + NAD+ + Diphosphate  (cytosol)
   Genes: ATORI0001_RS05870 [WP_003149736_1]

39. Nicotinamidase, EC 3.5.1.19
   H2O + Nicotinamide -> Nicotinate + Ammonium  (cytosol)
   Genes: ATORI0001_RS05385 [WP_003150034_1] or ATORI0001_RS06545 [WP_003150316_1]

40. Nicotinic acid mononucleotide pyrophosphorylase, EC 6.3.4.21
   ATP + H2O + Nicotinate + 5-Phospho-alpha-D-ribose 1-diphosphate -> ADP + Nicotinate D-ribonucleotide + Phosphate + Diphosphate  (cytosol)
   Genes: ATORI0001_RS01535 [WP_003148312_1]

41. Naphthoate synthase, EC 4.1.3.36
   O-Succinylbenzoyl-CoA -> CoA + 1,4-Dihydroxy-2-naphthoate  (cytosol)

42. Pantothenate kinase, EC 2.7.1.33
   ATP + (R)-Pantothenate -> D-4'-Phosphopantothenate + ADP + H+  (cytosol)
   Genes: ATORI0001_RS04215 [WP_003149416_1]

43. Phosphopantothenate-cysteine ligase, EC 6.3.2.5
   D-4'-Phosphopantothenate + CTP + L-Cysteine -> N-((R)-4-Phosphopantothenoyl)-L-cysteine + CMP + H+ + Diphosphate  (cytosol)
   Genes: coaBC [WP_003148806_1]

44. Phosphopantothenoylcysteine decarboxylase, EC 4.1.1.36
   N-((R)-4-Phosphopantothenoyl)-L-cysteine + H+ -> CO2 + Pantetheine 4'-phosphate  (cytosol)
   Genes: coaBC [WP_003148806_1]

45. Pantetheine-phosphate adenylyltransferase, EC 2.7.7.3
   ATP + H+ + Pantetheine 4'-phosphate -> Dephospho-CoA + Diphosphate  (cytosol)
   Genes: coaD [WP_003148437_1]

46. Dephospho-CoA kinase, EC 2.7.1.24
   ATP + Dephospho-CoA -> ADP + CoA + H+  (cytosol)
   Genes: coaE [WP_003150286_1]

47. Pyridoxamine kinase, EC 2.7.1.35
   ATP + Pyridoxamine -> ADP + H+ + Pyridoxamine 5'-phosphate  (cytosol)
   Genes: ATORI0001_RS03465 [WP_003149482_1]

48. Pyridoxamine 5'-phosphate oxidase, EC 1.4.3.5
   H2O + O2 + Pyridoxamine 5'-phosphate -> Hydrogen peroxide + Ammonium + Pyridoxal 5'-phosphate  (cytosol)
   Genes: ATORI0001_RS04470 [WP_003149660_1]

49. Pyridoxal 5-phosphate phosphatase, EC 3.1.3.74
   H2O + Pyridoxal 5'-phosphate -> Phosphate + Pyridoxal  (cytosol)
   Genes: ATORI0001_RS01920 [WP_003148413_1] or ATORI0001_RS03970 [WP_003149620_1]

50. Pyridoxal kinase, EC 2.7.1.35
   ATP + Pyridoxal -> ADP + H+ + Pyridoxal 5'-phosphate  (cytosol)
   Genes: ATORI0001_RS03465 [WP_003149482_1]

51. Riboflavin kinase, EC 2.7.1.26
   ATP + Riboflavin -> ADP + FMN + H+  (cytosol)
   Genes: ribF [WP_003150506_1]

52. FMN adenylyltransferase, EC 2.7.7.2
   ATP + FMN + H+ -> FAD + Diphosphate  (cytosol)
   Genes: ribF [WP_003150506_1]

53. FMN reductase, EC 1.5.1.42
   FMN + H+ + NADH -> Reduced FMN + NAD+  (cytosol)

54. 4-Hydroxy-L-threonine kinase, EC 2.7.1
   4-Hydroxy-L-threonine + ATP -> ADP + H+ + O-Phospho-4-hydroxy-L-threonine  (cytosol)

55. 4-Hydroxy-L-threonine synthase, EC 4.2.3.1
   H2O + O-Phospho-4-hydroxy-L-threonine -> 4-Hydroxy-L-threonine + Phosphate  (cytosol)
   Genes: thrC [WP_040324413_1]

56. Iron-sulfur cluster damage (peroxide, spontaneous)
   2 [4Fe-4S] iron-sulfur cluster + 2 H+ + Hydrogen peroxide -> 2 [3Fe-4S] damaged iron-sulfur cluster + 2 Fe3+ + 2 H2O  (cytosol)
   Genes: none (spontaneous)

57. Iron-sulfur cluster repair
   [3Fe-4S] damaged iron-sulfur cluster + Fe2+ -> [4Fe-4S] iron-sulfur cluster  (cytosol)

58. Pyridoxine 5-phosphate phosphatase, EC 3.1.3.74
   H2O + Pyridoxine 5'-phosphate -> Phosphate + Pyridoxine  (cytosol)
   Genes: ATORI0001_RS01920 [WP_003148413_1] or ATORI0001_RS03970 [WP_003149620_1]

59. Pyridoxine kinase, EC 2.7.1.35
   ATP + Pyridoxine -> ADP + H+ + Pyridoxine 5'-phosphate  (cytosol)
   Genes: ATORI0001_RS03465 [WP_003149482_1]

Genes: ATORI0001_RS05045, thrC, mltG, ATORI0001_RS06395, ATORI0001_RS04905, ATORI0001_RS00285, ATORI0001_RS00255, folP, ATORI0001_RS04430, ATORI0001_RS04725, ispH, rpsA, recJ, ATORI0001_RS00295, ATORI0001_RS03450, coaE, dxr, ATORI0001_RS03605, ribF, ATORI0001_RS01595, mazG, folE, ATORI0001_RS03465, WP_040324453.1, WP_050768506.1, ispD, ligA, ATORI0001_RS07055, ATORI0001_RS05870, ATORI0001_RS01535, ATORI0001_RS05385, ATORI0001_RS06545, ATORI0001_RS01920, ATORI0001_RS03970, ATORI0001_RS04215, coaBC, coaD, ATORI0001_RS04470, thiI, ATORI0001_RS00220, ATORI0001_RS01025